Carbon fixation in photosynthetic organisms - Agrococcus sp. Marseille-Q4369
KEGG pathway agro00710
Organism: Agrococcus sp. Marseille-Q4369 (Prokaryotes > Bacteria > Actinomycetota > Agrococcus)
Derived from the reference map by orthology, which does not show that the pathway is active here.
Class: Metabolism > Energy metabolism

Reductive pentose phosphate cycle (Calvin cycle) (module M00165, partly present):
1) CO2 + D-Ribulose 1,5-bisphosphate => 3-Phospho-D-glycerate. Reaction R00024. No gene is listed for this step.
2) 3-Phospho-D-glycerate => 3-Phospho-D-glyceroyl phosphate. ATP + 3-Phospho-D-glycerate <=> ADP + 3-Phospho-D-glyceroyl phosphate (R01512, EC 2.7.2.3). Catalysed by phosphoglycerate kinase: JSQ78_02460.
3) 3-Phospho-D-glyceroyl phosphate => D-Glyceraldehyde 3-phosphate. D-Glyceraldehyde 3-phosphate + Orthophosphate + NAD+ <=> 3-Phospho-D-glyceroyl phosphate + NADH + H+ (R01061, EC 1.2.1.12, 1.2.1.59). Catalysed by glyceraldehyde 3-phosphate dehydrogenase (phosphorylating): gap (JSQ78_02455), JSQ78_04145; glyceraldehyde-3-phosphate dehydrogenase (NAD(P)+) (phosphorylating): JSQ78_07445. Alternatively: D-Glyceraldehyde 3-phosphate + Orthophosphate + NADP+ <=> 3-Phospho-D-glyceroyl phosphate + NADPH + H+ (R01063, EC 1.2.1.59). Catalysed by glyceraldehyde-3-phosphate dehydrogenase (NAD(P)+) (phosphorylating): JSQ78_07445.
4) D-Glyceraldehyde 3-phosphate <=> Glycerone phosphate (R01015, EC 5.3.1.1). Catalysed by triosephosphate isomerase (TIM): JSQ78_02465.
5) D-Glyceraldehyde 3-phosphate + Glycerone phosphate => D-Fructose 1,6-bisphosphate. D-Fructose 1,6-bisphosphate <=> Glycerone phosphate + D-Glyceraldehyde 3-phosphate (R01068, EC 4.1.2.13). Catalysed by fructose-bisphosphate aldolase, class II: fbaA (JSQ78_05380).
6) D-Fructose 1,6-bisphosphate => D-Fructose 6-phosphate. D-Fructose 1,6-bisphosphate + H2O <=> D-Fructose 6-phosphate + Orthophosphate (R00762, EC 3.1.3.11). Catalysed by fructose-1,6-bisphosphatase II: glpX (JSQ78_05370).
7) D-Fructose 6-phosphate + D-Glyceraldehyde 3-phosphate <=> D-Erythrose 4-phosphate + D-Xylulose 5-phosphate (R01067, EC 2.2.1.1). Catalysed by transketolase: JSQ78_02505.
8) D-Erythrose 4-phosphate + Glycerone phosphate => Sedoheptulose 1,7-bisphosphate. Sedoheptulose 1,7-bisphosphate <=> Glycerone phosphate + D-Erythrose 4-phosphate (R01829, EC 4.1.2.13). Catalysed by fructose-bisphosphate aldolase, class II: fbaA.
9) From the product of step 7: D-Erythrose 4-phosphate + D-Fructose 6-phosphate => Sedoheptulose 7-phosphate + D-Glyceraldehyde 3-phosphate. Sedoheptulose 7-phosphate + D-Glyceraldehyde 3-phosphate <=> D-Erythrose 4-phosphate + D-Fructose 6-phosphate (R08575, EC 2.2.1.2). Catalysed by transaldolase: tal (JSQ78_02500).
10) From the product of step 8: Sedoheptulose 1,7-bisphosphate => Sedoheptulose 7-phosphate. Reaction R01845. No gene is listed for this step.
11) Sedoheptulose 7-phosphate + D-Glyceraldehyde 3-phosphate <=> D-Ribose 5-phosphate + D-Xylulose 5-phosphate (R01641, EC 2.2.1.1). Catalysed by transketolase: JSQ78_02505.
12) D-Ribose 5-phosphate <=> D-Ribulose 5-phosphate (R01056, EC 5.3.1.6). Catalysed by ribose 5-phosphate isomerase B: JSQ78_03680.
13) From the product of step 11: D-Xylulose 5-phosphate => D-Ribulose 5-phosphate. D-Ribulose 5-phosphate <=> D-Xylulose 5-phosphate (R01529, EC 5.1.3.1). Catalysed by ribulose-phosphate 3-epimerase: rpe (JSQ78_02270).
14) D-Ribulose 5-phosphate => D-Ribulose 1,5-bisphosphate. Reaction R01523. No gene is listed for this step.

Further reactions:
- Oxaloacetate => (S)-Malate. (S)-Malate + NAD+ <=> Oxaloacetate + NADH + H+ (R00342, EC 1.1.1.37). Catalysed by malate dehydrogenase: JSQ78_13170.
